# Cardiolipin Biosynthesis CL(12:0/12:0/i-15:0/20:0) (SMP0189340)

Organism: Homo sapiens
Category: Metabolite Pathway / Metabolic

## Description
Cardiolipin (CL) is an important component of the inner mitochondrial membrane where it constitutes about 20% of the total lipid composition. It is essential for the optimal function of numerous enzymes that are involved in mitochondrial energy metabolism (Wikipedia). Cardiolipin biosynthesis occurs mainly in the mitochondria, but there also exists an alternative synthesis route for CDP-diacylglycerol that takes place in the endoplasmic reticulum. This second route may supplement this pathway. All membrane-localized enzymes are coloured dark green in the image. First, dihydroxyacetone phosphate (or glycerone phosphate) from glycolysis is used by the cytosolic enzyme glycerol-3-phosphate dehydrogenase [NAD(+)] to synthesize sn-glycerol 3-phosphate. Second, the mitochondrial outer membrane enzyme glycerol-3-phosphate acyltransferase esterifies an acyl-group to the sn-1 position of sn-glycerol 3-phosphate to form 1-acyl-sn-glycerol 3-phosphate (lysophosphatidic acid or LPA). Third, the enzyme 1-acyl-sn-glycerol-3-phosphate acyltransferase converts LPA into phosphatidic acid (PA or 1,2-diacyl-sn-glycerol 3-phosphate) by esterifying an acyl-group to the sn-2 position of the glycerol backbone. PA is then transferred to the inner mitochondrial membrane to continue cardiolipin synthesis. Fourth, magnesium-dependent phosphatidate cytidylyltransferase catalyzes the conversion of PA into CDP-diacylglycerol. Fifth, CDP-diacylglycerol--glycerol-3-phosphate 3-phosphatidyltransferase synthesizes phosphatidylglycerophosphate (PGP). Sixth, phosphatidylglycerophosphatase and protein-tyrosine phosphatase dephosphorylates PGP to form phosphatidylglycerol (PG). Last, cardiolipin synthase catalyzes the synthesis of cardiolipin by transferring a phosphatidyl group from a second CDP-diacylglycerol to PG. It requires a divalent metal cation cofactor.

## Proteins
Glycerol-3-phosphate dehydrogenase [NAD(+)], cytoplasmic (GPD1, P21695); 1-Acyl-sn-glycerol-3-phosphate acyltransferase epsilon (AGPAT5, Q9NUQ2); Phosphatidate cytidylyltransferase 2 (CDS2, O95674); CDP-diacylglycerol--glycerol-3-phosphate 3-phosphatidyltransferase, mitochondrial (PGS1, Q32NB8); Phosphatidylglycerophosphatase and protein-tyrosine phosphatase 1 (PTPMT1, Q8WUK0); Cardiolipin synthase (CRLS1, Q9UJA2); Glycerol-3-phosphate acyltransferase

## Genes in the diagram
GPAM

## Metabolites
CDP-DG(12:0/12:0); Coenzyme A; Cytidine monophosphate; Cytidine triphosphate; Dihydroxyacetone phosphate; Glycerol 3-phosphate; Hydrogen Ion; Lauroyl-CoA; LysoPA(12:0/0:0); NAD; NADH; PA(12:0/12:0); PG(16:0/16:0); PGP(12:0/12:0); Phosphate; Pyrophosphate; Water

## Reactions among these elements
1. Dihydroxyacetone phosphate + NADH => Glycerol 3-phosphate + NAD; catalysed by Glycerol-3-phosphate dehydrogenase [NAD(+)], cytoplasmic (GPD1)
2. Lauroyl-CoA + Glycerol 3-phosphate => Coenzyme A + LysoPA(12:0/0:0); catalysed by Glycerol-3-phosphate acyltransferase (GPAM), glycerol-3-phosphate acyltransferase
3. LysoPA(12:0/0:0) + Lauroyl-CoA => Coenzyme A + PA(12:0/12:0); catalysed by 1-Acyl-sn-glycerol-3-phosphate acyltransferase epsilon

## References
PMID 16678169, PMID 21173190, PMID 22409430, PMID 16460752, PMID 24549054, PMID 7772607, PMID 14702039, PMID 17974005